Model Exported from COBRA Toolbox (danielriosgarza/hungerGamesModel): Glycolysis/Gluconeogenesis
Organism: Bacteroides thetaiotaomicron VPI-5482
23 reactions and 29 genes.

- D-Glycerate 2-phosphate <-> H2O + Phosphoenolpyruvate in the cytoplasm. enolase (EC 4.2.1.11), encoded by BT_4572.
- H+ + ADP + Phosphoenolpyruvate -> pyruvate + ATP(4-) in the cytoplasm. pyruvate kinase (EC 2.7.1.40), encoded by BT_2841.
- CoA + ATP(4-) + Acetate -> Acetyl-CoA + AMP + Diphosphate in the cytoplasm. acetyl-CoA synthetase (EC 6.2.1.1), encoded by BT_2924.
- CoA + S-Acetyldihydrolipoamide <-> Acetyl-CoA + Dihydrolipoamide in the cytoplasm. pyruvate dehydrogenase (dihydrolipoamide) reversible (EC 2.3.1.12), encoded by BT_0311.
- NAD+ + Dihydrolipoamide <-> H+ + NADH + Lipoamide in the cytoplasm. Pyruvate dehydrogenase (dihydrolipoamide dehydrogenase) reversible (EC 2.3.1.12), encoded by BT_0309 or BT_1542 or BT_3186.
- H+ + pyruvate + Lipoamide -> CO2 + S-Acetyldihydrolipoamide in the cytoplasm. pyruvate dehydrogenase (lipoamide) (EC 1.2.4.1), encoded by BT_0311.
- CoA + ATP(4-) + Propionate (n-C3:0) -> AMP + Diphosphate + Propanoyl-CoA in the cytoplasm. acetyl-CoA synthase (propionate) (EC 6.2.1.1), encoded by BT_2924.
- ATP(4-) + D-Glucose -> H+ + ADP + D-Glucose 6-phosphate in the cytoplasm. hexokinase (D-glucose:ATP) (EC 2.7.1.1), encoded by BT_2430 or BT_2493 or BT_4654.
- D-Glucose 6-phosphate <-> beta-D-glucose 6-phosphate in the cytoplasm. alpha-D-Glucose 6-phosphate ketol-isomerase (EC 5.3.1.9), encoded by BT_2124.
- beta-D-glucose 6-phosphate <-> D-Fructose 6-phosphate in the cytoplasm. beta-D-Glucose 6-phosphate ketol-isomerase (EC 5.3.1.9), encoded by BT_2124.
- ATP(4-) + D-Fructose 6-phosphate -> H+ + ADP + D-Fructose 1,6-bisphosphate in the cytoplasm. phosphofructokinase (EC 2.7.1.11), encoded by BT_1102 or BT_2062 or BT_3356.
- D-Fructose 1,6-bisphosphate <-> Dihydroxyacetone phosphate + Glyceraldehyde 3-phosphate in the cytoplasm. fructose-bisphosphate aldolase (EC 4.1.2.13), encoded by BT_1106 or BT_1659 or BT_1691.
- Dihydroxyacetone phosphate <-> Glyceraldehyde 3-phosphate in the cytoplasm. triose-phosphate isomerase (EC 5.3.1.1), encoded by BT_3929.
- NAD+ + phosphate + Glyceraldehyde 3-phosphate <-> H+ + NADH + 3-Phospho-D-glyceroyl phosphate in the cytoplasm. glyceraldehyde-3-phosphate dehydrogenase (EC 1.2.1.12), encoded by BT_4263.
- ATP(4-) + 3-Phospho-D-glycerate <-> ADP + 3-Phospho-D-glyceroyl phosphate in the cytoplasm. phosphoglycerate kinase (EC 2.7.2.3), encoded by BT_1672.
- H2O + D-Fructose 1,6-bisphosphate -> phosphate + D-Fructose 6-phosphate in the cytoplasm. fructose-bisphosphatase (EC 3.1.3.11), encoded by BT_1228.
- Diphosphate + D-Fructose 6-phosphate -> H+ + phosphate + D-Fructose 1,6-bisphosphate in the cytoplasm. Pyrophosphate--fructose 6-phosphate 1-phosphotransferase, beta subunit (EC 2.7.1.90), encoded by BT_0307.
- D-Glucose 6-phosphate <-> D-Fructose 6-phosphate in the cytoplasm. glucose-6-phosphate isomerase (EC 5.3.1.9), encoded by BT_2124.
- beta D-Glucose 1-phosphate <-> beta-D-glucose 6-phosphate in the cytoplasm. phosphoglucomutase, encoded by BT_2127.
- D-Glucose 1-phosphate <-> D-Glucose 6-phosphate in the cytoplasm. phosphoglucomutase (EC 5.4.2.2), encoded by BT_1548 or BT_3950.
- ATP(4-) + beta D-glucose -> H+ + ADP + beta-D-glucose 6-phosphate in the cytoplasm. ATPD-glucose 6-phosphotransferase (EC 2.7.1.1), encoded by BT_2430 or BT_2493 or BT_4654.
- pyruvate + phosphate + ATP(4-) -> H+ + Phosphoenolpyruvate + AMP + Diphosphate in the cytoplasm. Pyruvate phosphate dikinase (EC 2.7.9.1), encoded by BT_0644.
- D-Glycerate 2-phosphate <-> 3-Phospho-D-glycerate in the cytoplasm. phosphoglycerate mutase (EC 5.4.2.1), encoded by BT_1105 or BT_1660 or BT_3419. KEGG R01518.